VYCS01-draft (chinnyy/Gapseq_sponge_MAGs): L-lactaldehyde degradation (anaerobic)
Organism: an organism or community that the file does not name
4 reactions and 1 gene.

reaction | equation | compartment | EC | gene rule | PMID
rxn01305_c0: 1,2-Ethanediol:NAD+ oxidoreductase | NAD + 1,2-Ethanediol ⇌ H+ + NADH + Glycolaldehyde | cytosol | 1.1.1.77 | contig_1_1021073_1020132 | -
rxn01615_c0: Propane-1,2-diol:NAD+ oxidoreductase | NAD + 1,2-Propanediol ⇌ H+ + NADH + L-Lactaldehyde | cytosol | 1.1.1.77 | contig_1_1021073_1020132 | -
rxn15317_c0: (S)-Propane-1,2-diol:NAD+ oxidoreductase | NAD + (2S)-propane-1,2-diol ⇌ H+ + NADH + L-Lactaldehyde | cytosol | 1.1.1.77 | contig_1_1021073_1020132 | -
rxn02209_c0: (R)-Propane-1,2-diol:NAD+ oxidoreductase | NAD + (R)-1,2-Propanediol ⇌ H+ + NADH + D-Lactaldehyde | cytosol | 1.1.1.77 | contig_1_1021073_1020132 | -